# Oxidative phosphorylation - Streptacidiphilus sp. PB12-B1b
KEGG pathway stpz00190
Organism: Streptacidiphilus sp. PB12-B1b (Prokaryotes > Bacteria > Actinomycetota > Kitasatosporales)
Derived from the reference map by orthology, which does not show that the pathway is active here.
Only part of this genome's gene assignments is listed here.
Class: Metabolism > Energy metabolism

Reactions:
- Ubiquinone + NADH + H+ => Ubiquinol + NAD+. Ubiquinone + NADH + H+ + 4 H+ <=> Ubiquinol + NAD+ + 4 H+ (R11945, EC 7.1.1.2). Catalysed by NADH-quinone oxidoreductase subunit F: nuoF (GXW83_03745); NADH-quinone oxidoreductase subunit L: nuoL (GXW83_03775).

Other genes on the map:
- atpD (GXW83_29010): F-type H+/Na+-transporting ATPase subunit beta [K02112; EC 7.1.2.2, 7.2.2.1]

Modules complete in this genome:
- NADH:quinone oxidoreductase, prokaryotes (M00144)
- F-type ATPase, prokaryotes and chloroplasts (M00157)
